A KEGG organism pathway
Organism: Streptococcus pyogenes MGAS6180 (serotype M28) (Prokaryotes > Bacteria > Bacilli > Streptococcus) (part 4 of 4)
Genes are placed on KEGG's reference pathway by orthology. The organism may not use every step.

Further reactions
- (GalNAc)2 (GlcA)1 (S)2 <=> DWA-2. G12336 + H2O <=> DWA-2 + N-Acetylgalactosamine 4-sulfate (R07825, EC 3.2.1.35). Catalysed by hyaluronoglucosaminidase: hyl.
- Propanoate <=> Propanoyl phosphate. ATP + Propanoate <=> ADP + Propanoyl phosphate (R01353, EC 2.7.2.1). Catalysed by acetate kinase: ackA.
- D-Galactosamine 6-phosphate <=> D-Tagatose 6-phosphate. D-Galactosamine 6-phosphate + H2O <=> D-Tagatose 6-phosphate + Ammonia (R08365, EC 3.5.99.-). Catalysed by D-galactosamine 6-phosphate deaminase/isomerase: agaS (M28_Spy0523).
- D-Tagatose 6-phosphate <=> D-Tagatose 1,6-bisphosphate. D-Tagatose 6-phosphate + ATP <=> D-Tagatose 1,6-bisphosphate + ADP (R03236, EC 2.7.1.11, 2.7.1.144). Catalysed by 6-phosphofructokinase 1: pfk; tagatose 6-phosphate kinase: lacC.2 (M28_Spy1626).
- D-Tagatose 1,6-bisphosphate <=> D-Glyceraldehyde 3-phosphate. D-Tagatose 1,6-bisphosphate <=> Glycerone phosphate + D-Glyceraldehyde 3-phosphate (R01069, EC 4.1.2.40). Catalysed by tagatose 1,6-diphosphate aldolase: lacD.1 (M28_Spy1438), lacD.2 (M28_Spy1625).
- D-Tagatose 6-phosphate <=> D-Tagatose 1,6-bisphosphate. CTP + D-Tagatose 6-phosphate <=> CDP + D-Tagatose 1,6-bisphosphate (R03237, EC 2.7.1.11). Catalysed by 6-phosphofructokinase 1: pfk.
- D-Tagatose 6-phosphate <=> D-Tagatose 1,6-bisphosphate. UTP + D-Tagatose 6-phosphate <=> UDP + D-Tagatose 1,6-bisphosphate (R03238, EC 2.7.1.11). Catalysed by 6-phosphofructokinase 1: pfk.
- D-Tagatose 6-phosphate <=> D-Tagatose 1,6-bisphosphate. ITP + D-Tagatose 6-phosphate <=> IDP + D-Tagatose 1,6-bisphosphate (R03239, EC 2.7.1.11). Catalysed by 6-phosphofructokinase 1: pfk.
- myo-Inositol 4-phosphate <=> myo-Inositol. myo-Inositol 4-phosphate + H2O <=> myo-Inositol + Orthophosphate (R01186, EC 3.1.3.25). Catalysed by myo-inositol-1(or 4)-monophosphatase: M28_Spy0930.
- Glycerone <=> Glycerol. Glycerol + NAD+ <=> Glycerone + NADH + H+ (R01034, EC 1.1.1.6). Catalysed by glycerol dehydrogenase: gldA (M28_Spy1728).
- 3,4-Dihydroxymandelaldehyde <=> 3,4-Dihydroxyphenylethyleneglycol. 3,4-Dihydroxyphenylethyleneglycol + NAD+ <=> 3,4-Dihydroxymandelaldehyde + NADH + H+ (R04880, EC 1.1.1.1). Catalysed by acetaldehyde dehydrogenase / alcohol dehydrogenase: M28_Spy0039; alcohol dehydrogenase, propanol-preferring: adhA.
- 3'-Phosphoadenylyl sulfate <=> Adenylyl sulfate. 3'-Phosphoadenylyl sulfate + H2O <=> Adenylyl sulfate + Orthophosphate (R00508, EC 3.1.3.7). Catalysed by bifunctional oligoribonuclease and PAP phosphatase NrnA: M28_Spy0525.
- Lactose <=> alpha-D-Glucose + D-Galactose. Lactose + H2O <=> alpha-D-Glucose + D-Galactose (R01678, EC 3.2.1.23). Catalysed by beta-galactosidase: lacZ (M28_Spy1345).
- Lactose <=> Lactose 6'-phosphate. Protein N(pi)-phospho-L-histidine + Lactose <=> Protein histidine + Lactose 6'-phosphate (R04393, EC 2.7.1.207). Catalysed by lactose PTS system EIIA component: lacF (M28_Spy1624); lactose PTS system EIICB component: lacE (M28_Spy1623).
- Lactose 6'-phosphate <=> D-Galactose 6-phosphate. Lactose 6'-phosphate + H2O <=> beta-D-Glucose + D-Galactose 6-phosphate (R03256, EC 3.2.1.85). Catalysed by 6-phospho-beta-galactosidase: lacG (M28_Spy1622).
- D-Galactose 6-phosphate <=> D-Tagatose 6-phosphate (R03240, EC 5.3.1.26). Catalysed by galactose-6-phosphate isomerase: lacB.1 (M28_Spy1440), lacA.1 (M28_Spy1441), lacB.2 (M28_Spy1627), lacA.2 (M28_Spy1628).
- Raffinose <=> Melibiose. Raffinose + H2O <=> Melibiose + D-Fructose (R02410, EC 3.2.1.26). Catalysed by beta-fructofuranosidase: scrB.
- Stachyose <=> D-Gal alpha 1->6D-Gal alpha 1->6D-Glucose. Stachyose + H2O <=> D-Gal alpha 1->6D-Gal alpha 1->6D-Glucose + D-Fructose (R03635, EC 3.2.1.26). Catalysed by beta-fructofuranosidase: scrB.
- sn-Glycerol 3-phosphate <=> Glycerone phosphate. sn-Glycerol 3-phosphate + NAD+ <=> Glycerone phosphate + NADH + H+ (R00842, EC 1.1.1.94). Catalysed by glycerol-3-phosphate dehydrogenase (NAD(P)+): gpsA (M28_Spy0188).
- sn-Glycerol 3-phosphate <=> Glycerone phosphate. sn-Glycerol 3-phosphate + NADP+ <=> Glycerone phosphate + NADPH + H+ (R00844, EC 1.1.1.94). Catalysed by glycerol-3-phosphate dehydrogenase (NAD(P)+): gpsA.
- sn-Glycerol 3-phosphate <=> Glycerone phosphate. sn-Glycerol 3-phosphate + Oxygen <=> Glycerone phosphate + Hydrogen peroxide (R00846, EC 1.1.3.21). Catalysed by alpha-glycerophosphate oxidase: glpO (M28_Spy1423).
- sn-Glycerol 3-phosphate <=> Glycerol. ATP + Glycerol <=> ADP + sn-Glycerol 3-phosphate (R00847, EC 2.7.1.30). Catalysed by glycerol kinase: glpK (M28_Spy1424).
- sn-Glycerol 3-phosphate <=> 1-Acyl-sn-glycerol 3-phosphate. Acyl phosphate + sn-Glycerol 3-phosphate <=> 1-Acyl-sn-glycerol 3-phosphate + Orthophosphate (R12241, EC 2.3.1.275). Catalysed by acyl phosphate:glycerol-3-phosphate acyltransferase: M28_Spy0690.
- 1,2-Diacyl-sn-glycerol <=> Phosphatidate. ATP + 1,2-Diacyl-sn-glycerol <=> ADP + Phosphatidate (R02240, EC 2.7.1.107). Catalysed by diacylglycerol kinase (ATP): M28_Spy0552.
- Diglucosyldiacylglycerol <=> Glycerophosphoglycoglycerolipid. Phosphatidylglycerol + Diglucosyldiacylglycerol <=> 1,2-Diacyl-sn-glycerol + Glycerophosphoglycoglycerolipid (R05081, EC 2.7.8.20). Catalysed by lipoteichoic acid synthase: M28_Spy0601.
- 1,2-Diacyl-sn-glycerol <=> 1,2-Diacyl-3-alpha-D-glucosyl-sn-glycerol. UDP-glucose + 1,2-Diacyl-sn-glycerol <=> UDP + 1,2-Diacyl-3-alpha-D-glucosyl-sn-glycerol (R10850, EC 2.4.1.337). Catalysed by 1,2-diacylglycerol 3-alpha-glucosyltransferase: M28_Spy0414.
- 1,2-Diacyl-3-alpha-D-glucosyl-sn-glycerol <=> alpha-Kojibiosyldiacylglycerol. UDP-glucose + 1,2-Diacyl-3-alpha-D-glucosyl-sn-glycerol <=> UDP + alpha-Kojibiosyldiacylglycerol (R05164, EC 2.4.1.208). Catalysed by 1,2-diacylglycerol-3-alpha-glucose alpha-1,2-glucosyltransferase: M28_Spy0413.
- alpha-Kojibiosyldiacylglycerol <=> Glycerophosphoglycoglycerolipid. Phosphatidylglycerol + alpha-Kojibiosyldiacylglycerol <=> 1,2-Diacyl-sn-glycerol + Glycerophosphoglycoglycerolipid (R10849, EC 2.7.8.20). Catalysed by lipoteichoic acid synthase: M28_Spy0601.
- N-Acetyl-D-glucosamine 6-phosphate <=> D-Glucosamine 6-phosphate. N-Acetyl-D-glucosamine 6-phosphate + H2O <=> D-Glucosamine 6-phosphate + Acetate (R02059, EC 3.5.1.25). Catalysed by N-acetylglucosamine-6-phosphate deacetylase: nagA (M28_Spy1431).
- N-Acetyl-D-glucosamine 6-phosphate <=> N-Acetyl-D-mannosamine 6-phosphate (R02087, EC 5.1.3.9). Catalysed by N-acylglucosamine-6-phosphate 2-epimerase: M28_Spy0206.
- CDP-diacylglycerol <=> Phosphatidylglycerophosphate. CDP-diacylglycerol + sn-Glycerol 3-phosphate <=> CMP + Phosphatidylglycerophosphate (R01801, EC 2.7.8.5). Catalysed by CDP-diacylglycerol---glycerol-3-phosphate 3-phosphatidyltransferase: M28_Spy1879.
- Phosphatidylglycerophosphate <=> Phosphatidylglycerol. Phosphatidylglycerophosphate + H2O <=> Phosphatidylglycerol + Orthophosphate (R02029, EC 3.1.3.27). Catalysed by phosphatidylglycerophosphatase: M28_Spy0252.
- Cardiolipin <=> Phosphatidylglycerol. 2 Phosphatidylglycerol <=> Cardiolipin + Glycerol (R07390, EC 2.7.8.-). Catalysed by cardiolipin synthase A/B: M28_Spy0898.
- D-Glucose 6-phosphate <=> D-Glucose. ATP + D-Glucose <=> ADP + D-Glucose 6-phosphate (R00299, EC 2.7.1.2). Catalysed by glucokinase: glcK.
- D-Glucose 6-phosphate <=> D-Fructose 6-phosphate (R00771, EC 5.3.1.9). Catalysed by glucose-6-phosphate isomerase: pgi.
- Lactosylceramide <=> Glucosylceramide. Lactosylceramide + H2O <=> Glucosylceramide + D-Galactose (R03355, EC 3.2.1.23). Catalysed by beta-galactosidase: lacZ.
- Cys-Gly <=> Glycine + L-Cysteine. Cys-Gly + H2O <=> L-Cysteine + Glycine (R00899, EC 3.4.11.2). Catalysed by aminopeptidase N: pepN (M28_Spy0921).
- Glutathione <=> R-S-Glutathione. RX + Glutathione <=> Halide + R-S-Glutathione (R03522, EC 2.5.1.18). Catalysed by glutathione S-transferase: M28_Spy0699.
- R-S-Cysteinylglycine <=> S-Substituted L-cysteine. R-S-Cysteinylglycine + H2O <=> S-Substituted L-cysteine + Glycine (R04951, EC 3.4.11.2). Catalysed by aminopeptidase N: pepN.
- Glutathione disulfide <=> Glutathione. 2 Glutathione + NADP+ <=> Glutathione disulfide + NADPH + H+ (R00115, EC 1.8.1.7). Catalysed by glutathione reductase (NADPH): gor (M28_Spy0607).
- Glutathione disulfide <=> Glutathione. Hydrogen peroxide + 2 Glutathione <=> Glutathione disulfide + 2 H2O (R00274, EC 1.11.1.9). Catalysed by glutathione peroxidase: M28_Spy0482.
- 4-Hydroxy-2-oxoglutarate <=> Glyoxylate. 4-Hydroxy-2-oxoglutarate <=> Pyruvate + Glyoxylate (R00470, EC 4.1.3.42). Catalysed by 2-dehydro-3-deoxyphosphogluconate aldolase / (4S)-4-hydroxy-2-oxoglutarate aldolase: kgdA.
- L-Asparagine <=> L-Aspartate. ATP + L-Aspartate + Ammonia <=> AMP + Diphosphate + L-Asparagine (R00483, EC 6.3.1.1). Catalysed by aspartate--ammonia ligase: asnA (M28_Spy1207).
- L-Asparagine <=> L-Aspartate. L-Asparagine + H2O <=> L-Aspartate + Ammonia (R00485, EC 3.5.1.1). Catalysed by L-asparaginase: asnB (M28_Spy1505).
- ITP <=> IMP. ITP + H2O <=> IMP + Diphosphate (R00720, EC 3.6.1.66). Catalysed by XTP/dITP diphosphohydrolase: M28_Spy0293.
- Ethanol <=> Acetaldehyde. Ethanol + NAD+ <=> Acetaldehyde + NADH + H+ (R00754, EC 1.1.1.1). Catalysed by acetaldehyde dehydrogenase / alcohol dehydrogenase: M28_Spy0039; alcohol dehydrogenase, propanol-preferring: adhA.
- ADP-ribose <=> D-Ribose 5-phosphate. ADP-ribose + H2O <=> AMP + D-Ribose 5-phosphate (R01054, EC 3.6.1.13, 3.6.1.-). Catalysed by ADP-ribose diphosphatase: M28_Spy0352.
- Butanal <=> Butanoyl-CoA. Butanal + CoA + NAD+ <=> Butanoyl-CoA + NADH + H+ (R01172, EC 1.2.1.10). Catalysed by acetaldehyde dehydrogenase / alcohol dehydrogenase: M28_Spy0039.
- L-Asparagine <=> 2-Oxosuccinamate. L-Asparagine + 2-Oxo acid <=> 2-Oxosuccinamate + L-Amino acid (R01346, EC 2.6.1.14). Catalysed by asparagine---oxo-acid transaminase: aspC (M28_Spy0515).
- Butanoic acid <=> Butanoyl-CoA. Butanoyl-CoA + Acetate <=> Butanoic acid + Acetyl-CoA (R01179, EC 2.8.3.8). Catalysed by acetate CoA/acetoacetate CoA-transferase alpha subunit: atoD.2, atoD.1; acetate CoA/acetoacetate CoA-transferase beta subunit: atoA.
- (R)-S-Lactoylglutathione <=> (R)-Lactate. (R)-S-Lactoylglutathione + H2O <=> Glutathione + (R)-Lactate (R01736, EC 3.1.2.6). Catalysed by hydroxyacylglutathione hydrolase: M28_Spy0512.
- (S)-Lactaldehyde <=> Methylglyoxal. (S)-Lactaldehyde + NAD+ <=> Methylglyoxal + NADH + H+ (R10715, EC 1.1.1.6). Catalysed by glycerol dehydrogenase: gldA.
- Nicotinamide-beta-riboside <=> Nicotinamide. Nicotinamide-beta-riboside + Orthophosphate <=> Nicotinamide + alpha-D-Ribose 1-phosphate (R02294, EC 2.4.2.1). Catalysed by purine-nucleoside phosphorylase: punA; purine-nucleoside phosphorylase: deoD2.
- Nicotinamide D-ribonucleotide <=> NAD+. ATP + Nicotinamide D-ribonucleotide <=> Diphosphate + NAD+ (R00137, EC 2.7.7.18). Catalysed by nicotinate-nucleotide adenylyltransferase: nadD.
- Deoxycytidine <=> Deoxyuridine. Deoxycytidine + H2O <=> Deoxyuridine + Ammonia (R02485, EC 3.5.4.5). Catalysed by cytidine deaminase: cdd.
- Deoxyuridine <=> dUMP. ATP + Deoxyuridine <=> ADP + dUMP (R02099, EC 2.7.1.21). Catalysed by thymidine kinase: tdk2.
- Deoxyuridine <=> Uracil. Deoxyuridine + Orthophosphate <=> Uracil + 2-Deoxy-D-ribose 1-phosphate (R02484, EC 2.4.2.3, 2.4.2.1). Catalysed by uridine phosphorylase: udp; purine-nucleoside phosphorylase: punA; purine-nucleoside phosphorylase: deoD2.
- (R)-S-Lactoylglutathione <=> Methylglyoxal. (R)-S-Lactoylglutathione <=> Glutathione + Methylglyoxal (R02530, EC 4.4.1.5). Catalysed by lactoylglutathione lyase: gloA (M28_Spy0409).
- beta-D-Fructose 6-phosphate <=> alpha-D-Glucose 6-phosphate. alpha-D-Glucose 6-phosphate <=> beta-D-Fructose 6-phosphate (R02740, EC 5.3.1.9). Catalysed by glucose-6-phosphate isomerase: pgi.
- 2-Deoxy-D-ribose 1-phosphate <=> 2-Deoxy-D-ribose 5-phosphate (R02749, EC 5.4.2.7). Catalysed by phosphopentomutase: deoB.
- 2-Deoxy-D-ribose 5-phosphate <=> D-Glyceraldehyde 3-phosphate. 2-Deoxy-D-ribose 5-phosphate <=> D-Glyceraldehyde 3-phosphate + Acetaldehyde (R01066, EC 4.1.2.4). Catalysed by deoxyribose-phosphate aldolase: deoC (M28_Spy1578).
- 3-Oxoacyl-[acyl-carrier protein] <=> (3R)-3-Hydroxyacyl-[acyl-carrier protein]. (3R)-3-Hydroxyacyl-[acyl-carrier protein] + NADP+ <=> 3-Oxoacyl-[acyl-carrier protein] + NADPH + H+ (R02767, EC 1.1.1.100). Catalysed by 3-oxoacyl-[acyl-carrier protein] reductase: M28_Spy0348, M28_Spy1479.
- (3R)-3-Hydroxyacyl-[acyl-carrier protein] <=> trans-2,3-Dehydroacyl-[acyl-carrier protein]. (3R)-3-Hydroxyacyl-[acyl-carrier protein] <=> trans-2,3-Dehydroacyl-[acyl-carrier protein] + H2O (R10208, EC 4.2.1.59). Catalysed by 3-hydroxyacyl-[acyl-carrier-protein] dehydratase: fabZ.
- UDP-N-acetylmuramoyl-L-alanine <=> UDP-N-acetylmuramoyl-L-alanyl-D-glutamate. ATP + UDP-N-acetylmuramoyl-L-alanine + D-Glutamate <=> ADP + Orthophosphate + UDP-N-acetylmuramoyl-L-alanyl-D-glutamate (R02783, EC 6.3.2.9). Catalysed by UDP-N-acetylmuramoylalanine--D-glutamate ligase: murD (M28_Spy1192).
- UDP-N-acetylmuramoyl-L-alanyl-D-glutamate <=> UDP-N-acetylmuramoyl-L-alanyl-gamma-D-glutamyl-L-lysine. ATP + UDP-N-acetylmuramoyl-L-alanyl-D-glutamate + L-Lysine <=> ADP + Orthophosphate + UDP-N-acetylmuramoyl-L-alanyl-gamma-D-glutamyl-L-lysine (R02786, EC 6.3.2.7). Catalysed by UDP-N-acetylmuramoyl-L-alanyl-D-glutamate-L-lysine ligase: murE (M28_Spy0314).
- UDP-N-acetylmuramoyl-L-alanyl-gamma-D-glutamyl-L-lysine <=> UDPMurNAc(oyl-L-Ala-D-gamma-Glu-L-Lys-D-Ala-D-Ala). ATP + UDP-N-acetylmuramoyl-L-alanyl-gamma-D-glutamyl-L-lysine + D-Alanyl-D-alanine <=> ADP + Orthophosphate + UDPMurNAc(oyl-L-Ala-D-gamma-Glu-L-Lys-D-Ala-D-Ala) (R04573, EC 6.3.2.10). Catalysed by UDP-N-acetylmuramoyl-tripeptide--D-alanyl-D-alanine ligase: murF.
- UDPMurNAc(oyl-L-Ala-D-gamma-Glu-L-Lys-D-Ala-D-Ala) <=> MurAc(oyl-L-Ala-D-gamma-Glu-L-Lys-D-Ala-D-Ala)-diphospho-undecaprenol. UDPMurNAc(oyl-L-Ala-D-gamma-Glu-L-Lys-D-Ala-D-Ala) + di-trans,poly-cis-Undecaprenyl phosphate <=> UMP + MurAc(oyl-L-Ala-D-gamma-Glu-L-Lys-D-Ala-D-Ala)-diphospho-undecaprenol (R05629, EC 2.7.8.13). Catalysed by phospho-N-acetylmuramoyl-pentapeptide-transferase: M28_Spy1407.
- MurAc(oyl-L-Ala-D-gamma-Glu-L-Lys-D-Ala-D-Ala)-diphospho-undecaprenol <=> Undecaprenyl-diphospho-N-acetylmuramoyl-(N-acetylglucosamine)-L-alanyl-gamma-D-glutamyl-L-lysyl-D-alanyl-D-alanine. MurAc(oyl-L-Ala-D-gamma-Glu-L-Lys-D-Ala-D-Ala)-diphospho-undecaprenol + UDP-N-acetyl-alpha-D-glucosamine <=> Undecaprenyl-diphospho-N-acetylmuramoyl-(N-acetylglucosamine)-L-alanyl-gamma-D-glutamyl-L-lysyl-D-alanyl-D-alanine + UDP (R05662, EC 2.4.1.227). Catalysed by UDP-N-acetylglucosamine--N-acetylmuramyl-(pentapeptide) pyrophosphoryl-undecaprenol N-acetylglucosamine transferase: murG.
- Undecaprenyl-diphospho-N-acetylmuramoyl-(N-acetylglucosamine)-L-alanyl-gamma-D-glutamyl-L-lysyl-D-alanyl-D-alanine <=> Undecaprenyl-diphospho-N-acetylmuramoyl-(N-acetylglucosamine)-L-alanyl-D-isoglutaminyl-L-lysyl-D-alanyl-D-alanine. ATP + Undecaprenyl-diphospho-N-acetylmuramoyl-(N-acetylglucosamine)-L-alanyl-gamma-D-glutamyl-L-lysyl-D-alanyl-D-alanine + Ammonia <=> ADP + Orthophosphate + Undecaprenyl-diphospho-N-acetylmuramoyl-(N-acetylglucosamine)-L-alanyl-D-isoglutaminyl-L-lysyl-D-alanyl-D-alanine (R05030, EC 6.3.5.13). Catalysed by lipid II isoglutaminyl synthase (glutamine-hydrolysing): M28_Spy0738; lipid II isoglutaminyl synthase (glutamine-hydrolysing): M28_Spy0739.
- Undecaprenyl-diphospho-N-acetylmuramoyl-(N-acetylglucosamine)-L-alanyl-gamma-D-glutamyl-L-lysyl-D-alanyl-D-alanine <=> Undecaprenyl-diphospho-N-acetylmuramoyl-(N-acetylglucosamine)-L-alanyl-gamma-D-glutamyl-L-lysyl-(L-alanyl)-D-alanyl-D-alanine. L-Alanyl-tRNA + Undecaprenyl-diphospho-N-acetylmuramoyl-(N-acetylglucosamine)-L-alanyl-gamma-D-glutamyl-L-lysyl-D-alanyl-D-alanine <=> tRNA(Ala) + Undecaprenyl-diphospho-N-acetylmuramoyl-(N-acetylglucosamine)-L-alanyl-gamma-D-glutamyl-L-lysyl-(L-alanyl)-D-alanyl-D-alanine (R08779, EC 2.3.2.10). Catalysed by serine/alanine adding enzyme: murM (M28_Spy0490), M28_Spy0892.
- Undecaprenyl-diphospho-N-acetylmuramoyl-(N-acetylglucosamine)-L-alanyl-gamma-D-glutamyl-L-lysyl-(L-alanyl)-D-alanyl-D-alanine <=> Undecaprenyl-diphospho-N-acetylmuramoyl-(N-acetylglucosamine)-L-alanyl-gamma-D-glutamyl-L-lysyl-(L-alanyl-L-alanyl)-D-alanyl-D-alanine. L-Alanyl-tRNA + Undecaprenyl-diphospho-N-acetylmuramoyl-(N-acetylglucosamine)-L-alanyl-gamma-D-glutamyl-L-lysyl-(L-alanyl)-D-alanyl-D-alanine <=> tRNA(Ala) + Undecaprenyl-diphospho-N-acetylmuramoyl-(N-acetylglucosamine)-L-alanyl-gamma-D-glutamyl-L-lysyl-(L-alanyl-L-alanyl)-D-alanyl-D-alanine (R08780, EC 2.3.2.-). Catalysed by alanine adding enzyme: M28_Spy0489.
- XTP <=> Xanthosine 5'-phosphate. XTP + H2O <=> Xanthosine 5'-phosphate + Diphosphate (R02720, EC 3.6.1.66). Catalysed by XTP/dITP diphosphohydrolase: M28_Spy0293.
- Pantetheine <=> Pantetheine 4'-phosphate. ATP + Pantetheine <=> ADP + Pantetheine 4'-phosphate (R02971, EC 2.7.1.33). Catalysed by type I pantothenate kinase: coaA.
- 3-Mercaptolactate <=> Mercaptopyruvate. 3-Mercaptolactate + NAD+ <=> Mercaptopyruvate + NADH + H+ (R03104, EC 1.1.1.27). Catalysed by L-lactate dehydrogenase: ldh.
- UDP-N-acetylmuramoyl-L-alanine <=> UDP-N-acetylmuramate. ATP + UDP-N-acetylmuramate + L-Alanine <=> ADP + Orthophosphate + UDP-N-acetylmuramoyl-L-alanine (R03193, EC 6.3.2.8). Catalysed by UDP-N-acetylmuramate--alanine ligase: murC (M28_Spy0282).
- Carbamate <=> Carbamoyl phosphate. ATP + Carbamate <=> ADP + Carbamoyl phosphate (R01395, EC 2.7.2.2, 6.3.5.5). Catalysed by carbamate kinase: arcC; carbamoyl-phosphate synthase large subunit: carB; carbamoyl-phosphate synthase small subunit: carA.
- L-Selenocysteine <=> L-Alanine + Hydrogen selenide. L-Selenocysteine + Reduced acceptor <=> Hydrogen selenide + L-Alanine + Acceptor (R03599, EC 4.4.1.16). Catalysed by cysteine desulfurase / selenocysteine lyase: nifS3 (M28_Spy0239).
- Glutaminyl-tRNA <=> L-Glutamyl-tRNA(Gln). Glutaminyl-tRNA + L-Glutamate + Orthophosphate + ADP <=> L-Glutamyl-tRNA(Gln) + L-Glutamine + ATP + H2O (R03905, EC 6.3.5.7). Catalysed by aspartyl-tRNA(Asn)/glutamyl-tRNA(Gln) amidotransferase subunit A: gatA (M28_Spy1496); aspartyl-tRNA(Asn)/glutamyl-tRNA(Gln) amidotransferase subunit B: gatB (M28_Spy1495); aspartyl-tRNA(Asn)/glutamyl-tRNA(Gln) amidotransferase subunit C: gatC (M28_Spy1497).
- L-Glutamyl-tRNA(Gln) <=> L-Glutamate. ATP + L-Glutamate + tRNA(Gln) <=> AMP + Diphosphate + L-Glutamyl-tRNA(Gln) (R03651, EC 6.1.1.24). Catalysed by nondiscriminating glutamyl-tRNA synthetase: gltX.
- L-Selenocystathionine <=> Selenohomocysteine. L-Selenocystathionine + H2O <=> Selenohomocysteine + Ammonia + Pyruvate (R04941, EC 4.4.1.13). Catalysed by cysteine-S-conjugate beta-lyase: metB.
- L-Selenomethionine <=> Selenomethionyl-tRNA(Met). ATP + L-Selenomethionine + tRNA(Met) <=> AMP + Diphosphate + Selenomethionyl-tRNA(Met) (R04773, EC 6.1.1.10). Catalysed by methionyl-tRNA synthetase: metS (M28_Spy0332).
- trans-3-Chloroallyl aldehyde <=> trans-3-Chloro-2-propene-1-ol. trans-3-Chloro-2-propene-1-ol + NAD+ <=> trans-3-Chloroallyl aldehyde + NADH + H+ (R05233, EC 1.1.1.1). Catalysed by acetaldehyde dehydrogenase / alcohol dehydrogenase: M28_Spy0039; alcohol dehydrogenase, propanol-preferring: adhA.
- cis-3-Chloroallyl aldehyde <=> cis-3-Chloro-2-propene-1-ol. cis-3-Chloro-2-propene-1-ol + NAD+ <=> cis-3-Chloroallyl aldehyde + NADH + H+ (R05234, EC 1.1.1.1). Catalysed by acetaldehyde dehydrogenase / alcohol dehydrogenase: M28_Spy0039; alcohol dehydrogenase, propanol-preferring: adhA.
- 4-Chlorocatechol <=> 5-Chloro-2-hydroxymuconic semialdehyde. 4-Chlorocatechol + Oxygen <=> 5-Chloro-2-hydroxymuconic semialdehyde (R05406, EC 1.13.11.2). Catalysed by catechol 2,3-dioxygenase: M28_Spy1771.
- (R)-Lipoate <=> Lipoyl-AMP. ATP + (R)-Lipoate <=> Diphosphate + Lipoyl-AMP (R07770, EC 6.3.1.20). Catalysed by lipoate---protein ligase: lplB, lplA.
- N-Acetyl-D-galactosamine <=> N-Acetyl-D-galactosamine 6-phosphate. N-Acetyl-D-galactosamine + Protein N(pi)-phospho-L-histidine <=> N-Acetyl-D-galactosamine 6-phosphate + Protein histidine (R08366, EC 2.7.1.-). Catalysed by N-acetylgalactosamine PTS system EIIA component: M28_Spy0502; N-acetylgalactosamine PTS system EIIB component: agaV (M28_Spy0500); N-acetylgalactosamine PTS system EIIC component: M28_Spy0499; N-acetylgalactosamine PTS system EIID component: agaD (M28_Spy0498).
- D-Galactosamine <=> D-Galactosamine 6-phosphate. D-Galactosamine + Protein N(pi)-phospho-L-histidine <=> D-Galactosamine 6-phosphate + Protein histidine (R08367, EC 2.7.1.-). Catalysed by N-acetylgalactosamine PTS system EIIA component: M28_Spy0502.
- scyllo-Inositol <=> 2,4,6/3,5-Pentahydroxycyclohexanone. scyllo-Inositol + NADP+ <=> 2,4,6/3,5-Pentahydroxycyclohexanone + NADPH + H+ (R09954, EC 1.1.1.-). Catalysed by scyllo-inositol 2-dehydrogenase (NADP+): M28_Spy0349.
- Maltose 6'-phosphate <=> Maltose. Maltose 6'-phosphate + H2O <=> Maltose + Orthophosphate (R10486, EC 3.1.3.90). Catalysed by maltose 6'-phosphate phosphatase: M28_Spy1677.
- Propan-2-ol <=> Acetone. Propan-2-ol + NAD+ <=> Acetone + NADH + H+ (R10703, EC 1.1.1.-). Catalysed by alcohol dehydrogenase: M28_Spy0811.
- Propane-1,2-diol <=> Hydroxyacetone. Propane-1,2-diol + NAD+ <=> Hydroxyacetone + NADH + H+ (R10717, EC 1.1.1.6). Catalysed by glycerol dehydrogenase: gldA.
- L-Allothreonine <=> L-2-Amino-3-oxobutanoic acid. L-Allothreonine + NADP+ <=> L-2-Amino-3-oxobutanoic acid + NADPH + H+ (R10851, EC 1.1.1.381). Catalysed by 3-hydroxy acid dehydrogenase / malonic semialdehyde reductase: M28_Spy0827.
- (S)-2-Aminobutanoate <=> 2-Oxobutanoate. (S)-2-Aminobutanoate + 2-Oxoglutarate <=> 2-Oxobutanoate + L-Glutamate (R10991, EC 2.6.1.42). Catalysed by branched-chain amino acid aminotransferase: bcaT.
- (R)-Lipoate <=> Enzyme N6-(lipoyl)lysine. ATP + (R)-Lipoate + [Lipoyl-carrier protein]-L-lysine <=> Protein N6-(lipoyl)lysine + AMP + Diphosphate (R11143, EC 6.3.1.20). Catalysed by lipoate---protein ligase: lplB, lplA.
- Acyl-[acyl-carrier protein] <=> Acyl phosphate. Acyl-[acyl-carrier protein] + Orthophosphate <=> Acyl phosphate + Acyl-carrier protein (R12240, EC 2.3.1.274). Catalysed by phosphate acyltransferase: plsX (M28_Spy0020).
- (R)-Lipoate <=> Lipoylprotein. ATP + (R)-Lipoate + Glycine cleavage system H <=> Lipoylprotein + AMP + Diphosphate (R12433, EC 6.3.1.20). Catalysed by lipoate---protein ligase: lplB, lplA.
- Dihydrolipoate <=> Dihydrolipoyl-AMP. ATP + Dihydrolipoate <=> Dihydrolipoyl-AMP + Diphosphate (R12434). Catalysed by lipoate---protein ligase: lplB, lplA.
- Acyl-[acyl-carrier protein] + Malonyl-[acyl-carrier protein] <=> 3-Oxoacyl-[acyl-carrier protein] + CO2 + Acyl-carrier protein (R02768, EC 2.3.1.179). Catalysed by 3-oxoacyl-[acyl-carrier-protein] synthase II: fabF.

Other genes on the map
- M28_Spy0123: hypothetical protein [K02107]
- atpB (M28_Spy0554): ATP synthase A chain [K02108]
- atpF (M28_Spy0555): ATP synthase B chain [K02109]
- atpE (M28_Spy0553): ATP synthase C chain [K02110]
- atpA (M28_Spy0557): ATP synthase alpha chain [K02111; EC 7.1.2.2, 7.2.2.1]
- atpD (M28_Spy0559): ATPase, beta subunit [K02112; EC 7.1.2.2, 7.2.2.1]
- atpH (M28_Spy0556): ATP synthase delta chain [K02113]
- atpC (M28_Spy0560): ATP synthase epsilon chain [K02114]
- atpG (M28_Spy0558): ATP synthase gamma chain [K02115]
- ntpA (M28_Spy0129): V-type sodium ATP synthase subunit A [K02117; EC 7.1.2.2, 7.2.2.1]
- ntpB (M28_Spy0130): V-type sodium ATP synthase subunit B [K02118]
- ntpC (M28_Spy0127): V-type ATP synthase subunit C [K02119]
- ntpD (M28_Spy0131): V-type sodium ATP synthase subunit D [K02120]
- ntpE (M28_Spy0126): V-type sodium ATP synthase subunit E [K02121]
- ntpF (M28_Spy0128): V-type sodium ATP synthase subunit F [K02122]
- ntpI (M28_Spy0124): V-type sodium ATP synthase subunit I [K02123]
- ntpK (M28_Spy0125): V-type sodium ATP synthase subunit K [K02124]
- nagB (M28_Spy1133): glucosamine-6-phosphate isomerase [K02564; EC 3.5.99.6]
- pbp1b (M28_Spy0080): multimodular transpeptidase-transglycosylase PBP 1B [K03693]
- pbp1A (M28_Spy1396): multimodular transpeptidase-transglycosylase [K05366; EC 2.4.99.28, 3.4.16.4]
- dacA2 (M28_Spy0243): D-alanyl-D-alanine carboxypeptidase [K07258; EC 3.4.16.4]
- dacA1 (M28_Spy0794): D-alanyl-D-alanine carboxypeptidase [K07258; EC 3.4.16.4]
- M28_Spy1491: D-alanyl-D-alanine carboxypeptidase [K07260; EC 3.4.17.14]
- pbp2A (M28_Spy1739): multimodular transpeptidase-transglycosylase [K12555; EC 2.4.99.28, 3.4.16.4]
- M28_Spy1408: division specific D,D-transpeptidase [K12556]

The pathway described above: Metabolic pathways - Streptococcus pyogenes MGAS6180 (serotype M28)
KEGG pathway spb01100

Modules complete in this genome
- Cysteine biosynthesis, serine => cysteine (M00021)
- Shikimate pathway, phosphoenolpyruvate + erythrose-4P => chorismate (M00022)
- C10-C20 isoprenoid biosynthesis, bacteria (M00364)
- De novo purine biosynthesis, PRPP + glutamine => IMP (M00048)
- C1-unit interconversion, prokaryotes (M00140)
- Histidine degradation, histidine => N-formiminoglutamate => glutamate (M00045)
- Glycolysis, core module involving three-carbon compounds (M00002)
- PRPP biosynthesis, ribose-5P => PRPP (M00005)
- Glycolysis (Embden-Meyerhof pathway), glucose => pyruvate (M00001)
- Pentose phosphate pathway, non-oxidative phase, fructose-6P => ribose-5P (M00007)
- Proline biosynthesis, glutamate => proline (M00015)
- Coenzyme A biosynthesis, pantothenate => CoA (M00120)
- UDP-Glc biosynthesis, Glc => UDP-Glc (M00549)
- Ascorbate degradation, ascorbate => D-xylulose-5P (M00550)
- F-type ATPase, prokaryotes and chloroplasts (M00157)
- V/A-type ATPase, prokaryotes (M00159)
- Phosphate acetyltransferase-acetate kinase pathway, acetyl-CoA => acetate (M00579)
- Fatty acid biosynthesis, initiation (M00082)
- Fatty acid biosynthesis, elongation (M00083)
- Pyruvate oxidation, pyruvate => acetyl-CoA (M00307)
- dTDP-L-Rha biosynthesis, Glc-1P => dTDP-L-Rha (M00793)
- UDP-GlcNAc biosynthesis, prokaryotes, Fru-6P => UDP-GlcNAc (M00909)
- UDP-MurNAc biosynthesis, Fru-6P => UDP-MurNAc (M00995)

Related pathways
- Glycolysis / Gluconeogenesis; Citrate cycle (TCA cycle); Pentose phosphate pathway; Pentose and glucuronate interconversions; Fructose and mannose metabolism; Galactose metabolism; Ascorbate and aldarate metabolism; Fatty acid biosynthesis; Fatty acid degradation; Mycolic acid biosynthesis; Oxidative phosphorylation; Arginine biosynthesis; Purine metabolism; Pyrimidine metabolism; Alanine, aspartate and glutamate metabolism; Glycine, serine and threonine metabolism; Cysteine and methionine metabolism; Valine, leucine and isoleucine degradation; Valine, leucine and isoleucine biosynthesis; Lysine degradation; Arginine and proline metabolism; Carbapenem biosynthesis; Histidine metabolism; Tyrosine metabolism; Benzoate degradation; Tryptophan metabolism; Phenylalanine, tyrosine and tryptophan biosynthesis; Taurine and hypotaurine metabolism; Selenocompound metabolism; Cyanoamino acid metabolism; D-Amino acid metabolism; Glutathione metabolism; Starch and sucrose metabolism; Other glycan degradation; Amino sugar and nucleotide sugar metabolism; Streptomycin biosynthesis; Polyketide sugar unit biosynthesis; Acarbose and validamycin biosynthesis; O-Antigen nucleotide sugar biosynthesis; O-Antigen repeat unit biosynthesis; Exopolysaccharide biosynthesis; Peptidoglycan biosynthesis; Teichoic acid biosynthesis; Glycerolipid metabolism; Inositol phosphate metabolism; Glycerophospholipid metabolism; Pyruvate metabolism; Xylene degradation; Chloroalkane and chloroalkene degradation; Naphthalene degradation; Aminobenzoate degradation; Glyoxylate and dicarboxylate metabolism; Propanoate metabolism; Styrene degradation; Butanoate metabolism; One carbon pool by folate; Methane metabolism; Carbon fixation by Calvin cycle; Other carbon fixation pathways; Thiamine metabolism; Riboflavin metabolism; Vitamin B6 metabolism; Nicotinate and nicotinamide metabolism; Pantothenate and CoA biosynthesis; Biotin metabolism; Lipoic acid metabolism; Folate biosynthesis; Terpenoid backbone biosynthesis; Nitrogen metabolism; Sulfur metabolism; Biosynthesis of various plant secondary metabolites
